Pathway: Biosynthesis of secondary metabolites - Thermodesulfovibrio obliviosus (part 2 of 2)
KEGG pathway tob01110
Organism: Thermodesulfovibrio obliviosus (Prokaryotes > Bacteria > Nitrospirota > Thermodesulfovibrio)
Projected from a reference pathway through KEGG orthologs, so not all of it need apply to this organism.
Only part of this genome's gene assignments is listed here.

Further reactions
- 2-Methoxy-6-all-trans-polyprenyl-1,4-benzoquinol <=> 5-Methoxy-2-methyl-3-(all-trans-polyprenyl)benzene-1,4-diol. S-Adenosyl-L-methionine + 2-Methoxy-6-all-trans-polyprenyl-1,4-benzoquinol <=> S-Adenosyl-L-homocysteine + 5-Methoxy-2-methyl-3-(all-trans-polyprenyl)benzene-1,4-diol (R09737, EC 2.1.1.201). Catalysed by demethylmenaquinone methyltransferase / 2-methoxy-6-polyprenyl-1,4-benzoquinol methylase: ubiE.
- Uroporphyrinogen III <=> Precorrin 2. 2 S-Adenosyl-L-methionine + Uroporphyrinogen III <=> 2 S-Adenosyl-L-homocysteine + Precorrin 2 (R03194, EC 2.1.1.107). Catalysed by uroporphyrinogen III methyltransferase / synthase: cobA.
- Anthraniloyl-CoA <=> 2-Methylquinolin-4-ol. Anthraniloyl-CoA + 2 Malonyl-CoA <=> 2-Methylquinolin-4-ol + 3 CO2 + 3 CoA (R12049, EC 2.3.1.-). Catalysed by acyl carrier protein: acpP (V4D31_06055).
- Indoleglycerol phosphate <=> Indole. Indoleglycerol phosphate <=> Indole + D-Glyceraldehyde 3-phosphate (R02340, EC 4.2.1.20). Catalysed by tryptophan synthase alpha chain: trpA.
- L-Methionine <=> S-Adenosyl-L-methionine. Orthophosphate + Diphosphate + S-Adenosyl-L-methionine <=> ATP + L-Methionine + H2O (R00177, EC 2.5.1.6). Catalysed by S-adenosylmethionine synthetase: metK (V4D31_09200).
- Acetyl-CoA + Oxaloacetate <=> Citrate. Citrate + CoA <=> Acetyl-CoA + H2O + Oxaloacetate (R00351, EC 2.3.3.3). Catalysed by citrate (Re)-synthase: V4D31_06180.
- (S)-Malate <=> Oxaloacetate. (S)-Malate + NAD+ <=> Oxaloacetate + NADH + H+ (R00342, EC 1.1.1.37). Catalysed by malate dehydrogenase: mdh (V4D31_02870).
- L-Aspartate 4-semialdehyde <=> L-Homoserine. L-Homoserine + NAD+ <=> L-Aspartate 4-semialdehyde + NADH + H+ (R01773, EC 1.1.1.3). Catalysed by homoserine dehydrogenase: V4D31_02310.
- L-Aspartate 4-semialdehyde <=> L-Homoserine. L-Homoserine + NADP+ <=> L-Aspartate 4-semialdehyde + NADPH + H+ (R01775, EC 1.1.1.3). Catalysed by homoserine dehydrogenase: V4D31_02310.
- dTDP-3-oxo-4,6-dideoxy-D-glucose <=> dTDP-3-amino-3,4,6-trideoxy-D-glucose. dTDP-3-oxo-4,6-dideoxy-D-glucose + L-Glutamate <=> dTDP-3-amino-3,4,6-trideoxy-D-glucose + 2-Oxoglutarate (R06426, EC 2.6.1.106). Catalysed by dTDP-3-amino-3,4,6-trideoxy-alpha-D-glucose transaminase: V4D31_02595.
- Chorismate <=> Prephenate (R01715, EC 5.4.99.5). Catalysed by chorismate mutase / prephenate dehydratase: pheA (V4D31_08820).
- Prephenate <=> Phenylpyruvate. Prephenate <=> Phenylpyruvate + H2O + CO2 (R01373, EC 4.2.1.51). Catalysed by chorismate mutase / prephenate dehydratase: pheA.
- Phenylpyruvate <=> L-Phenylalanine. L-Phenylalanine + 2-Oxoglutarate <=> Phenylpyruvate + L-Glutamate (R00694, EC 2.6.1.1, 2.6.1.9). Catalysed by aspartate aminotransferase: V4D31_08435; histidinol-phosphate aminotransferase: hisC.
- L-Arogenate <=> L-Phenylalanine. L-Arogenate <=> L-Phenylalanine + H2O + CO2 (R00691, EC 4.2.1.51). Catalysed by chorismate mutase / prephenate dehydratase: pheA.
- Acyl-carrier protein + Malonyl-CoA <=> Malonyl-[acyl-carrier protein]. Malonyl-CoA + Acyl-carrier protein <=> CoA + Malonyl-[acyl-carrier protein] (R01626, EC 2.3.1.39). Catalysed by [acyl-carrier-protein] S-malonyltransferase: fabD (V4D31_02865).
- Acetyl-CoA <=> Malonyl-CoA. ATP + Acetyl-CoA + HCO3- <=> ADP + Orthophosphate + Malonyl-CoA (R00742, EC 6.4.1.2). Catalysed by acetyl-CoA carboxylase, biotin carboxylase subunit: accC (V4D31_06615); acetyl-CoA carboxylase carboxyl transferase subunit beta: accD (V4D31_07680); acetyl-CoA carboxylase biotin carboxyl carrier protein: accB (V4D31_06610).
- Acetate <=> Acetyl-CoA. ATP + Acetate + CoA <=> AMP + Diphosphate + Acetyl-CoA (R00235, EC 6.2.1.1). Catalysed by acetyl-CoA synthetase: acs (V4D31_00815).
- Malonyl-CoA <=> Dodecanoyl-[acyl-carrier protein]. Malonyl-CoA + Acetyl-CoA <=> Dodecanoyl-[acyl-carrier protein] (R11671). Catalysed by 3-oxoacyl-[acyl-carrier protein] reductase: fabG (V4D31_06060); [acyl-carrier-protein] S-malonyltransferase: fabD.
- L-Aspartate <=> Oxaloacetate. L-Aspartate + 2-Oxoglutarate <=> Oxaloacetate + L-Glutamate (R00355, EC 2.6.1.1). Catalysed by aspartate aminotransferase: V4D31_08435.
- Pyruvate <=> Phosphoenolpyruvate. ATP + Pyruvate <=> ADP + Phosphoenolpyruvate (R00200, EC 2.7.1.40). Catalysed by pyruvate kinase: pyk (V4D31_07185).
- Pyruvate <=> Acetyl-CoA. Pyruvate + CoA + NAD+ <=> Acetyl-CoA + CO2 + NADH + H+ (R00209, EC 1.2.1.104). Catalysed by dihydrolipoyl dehydrogenase: lpdA.
- Pyruvate <=> Acetyl-CoA. 2 Reduced ferredoxin + Acetyl-CoA + CO2 + 2 H+ <=> 2 Oxidized ferredoxin + Pyruvate + CoA (R01196, EC 1.2.7.1). Catalysed by pyruvate ferredoxin oxidoreductase alpha subunit: porA (V4D31_03660); pyruvate ferredoxin oxidoreductase delta subunit: V4D31_03655.
- L-Tyrosine <=> 3-(4-Hydroxyphenyl)pyruvate. L-Tyrosine + 2-Oxoglutarate <=> 3-(4-Hydroxyphenyl)pyruvate + L-Glutamate (R00734, EC 2.6.1.1, 2.6.1.9). Catalysed by aspartate aminotransferase: V4D31_08435; histidinol-phosphate aminotransferase: hisC.
- Dimethylallyl diphosphate <=> tRNA containing 6-isopentenyladenosine. Dimethylallyl diphosphate + tRNA adenine <=> Diphosphate + tRNA containing 6-isopentenyladenosine (R01122, EC 2.5.1.75). Catalysed by tRNA dimethylallyltransferase: miaA (V4D31_06495).
- Dimethylallyl diphosphate <=> 1-Hydroxy-2-methyl-2-butenyl 4-diphosphate. Dimethylallyl diphosphate + 2 Oxidized ferredoxin + H2O <=> 1-Hydroxy-2-methyl-2-butenyl 4-diphosphate + 2 Reduced ferredoxin + 2 H+ (R08210, EC 1.17.7.4). Catalysed by 4-hydroxy-3-methylbut-2-en-1-yl diphosphate reductase: ispH.
- Chorismate <=> 3-[(1-Carboxyvinyl)oxy]benzoate. Chorismate <=> 3-[(1-Carboxyvinyl)oxy]benzoate + H2O (R10666, EC 4.2.1.151). Catalysed by chorismate dehydratase: V4D31_08075.
- 3-[(1-Carboxyvinyl)oxy]benzoate <=> 6-Amino-6-deoxyfutalosine. S-Adenosyl-L-methionine + 3-[(1-Carboxyvinyl)oxy]benzoate + H2O <=> 6-Amino-6-deoxyfutalosine + L-Methionine + HCO3- (R10667, EC 2.5.1.120). Catalysed by aminodeoxyfutalosine synthase: mqnE (V4D31_08045).
- Dehypoxanthine futalosine <=> Cyclic dehypoxanthine futalosine. Dehypoxanthine futalosine + S-Adenosyl-L-methionine <=> Cyclic dehypoxanthine futalosine + 5'-Deoxyadenosine + L-Methionine (R08588, EC 1.21.98.1). Catalysed by cyclic dehypoxanthinyl futalosine synthase: mqnC (V4D31_08050).
- Cyclic dehypoxanthine futalosine <=> 1,4-Dihydroxy-6-naphthoate. Cyclic dehypoxanthine futalosine <=> 1,4-Dihydroxy-6-naphthoate + Glycerone (R08589, EC 4.1.99.29). Catalysed by 5,8-dihydroxy-2-naphthoate synthase: V4D31_06815.
- Futalosine <=> Dehypoxanthine futalosine. Futalosine + H2O <=> Dehypoxanthine futalosine + Hypoxanthine (R08587, EC 3.2.2.26). Catalysed by futalosine hydrolase: mqnB (V4D31_03985).
- 2-Oxoglutarate <=> Succinyl-CoA. 2-Oxoglutarate + CoA + NAD+ <=> Succinyl-CoA + CO2 + NADH + H+ (R08549, EC 1.2.1.105). Catalysed by dihydrolipoyl dehydrogenase: lpdA.
- L-Glutamate <=> L-Glutamyl 5-phosphate. ATP + L-Glutamate <=> ADP + L-Glutamyl 5-phosphate (R00239, EC 2.7.2.11). Catalysed by glutamate 5-kinase: proB (V4D31_06885).
- N-Acetyl-L-glutamate <=> N-Acetyl-L-glutamate 5-phosphate. ATP + N-Acetyl-L-glutamate <=> ADP + N-Acetyl-L-glutamate 5-phosphate (R02649, EC 2.7.2.8). Catalysed by acetylglutamate kinase: argB (V4D31_06110).
- Uroporphyrinogen I <=> Coproporphyrinogen I. Uroporphyrinogen I <=> Coproporphyrinogen I + 4 CO2 (R04972, EC 4.1.1.37). Catalysed by uroporphyrinogen decarboxylase: hemE.
- Coproporphyrinogen III <=> Coproporphyrin III. Coproporphyrinogen III + 3 Oxygen <=> Coproporphyrin III + 3 Hydrogen peroxide (R04178, EC 1.3.3.15). Catalysed by protoporphyrinogen/coproporphyrinogen III oxidase: hemG.
- Protoporphyrin <=> Magnesium protoporphyrin. ATP + Protoporphyrin + Magnesium cation + H2O <=> ADP + Orthophosphate + Magnesium protoporphyrin + 2 H+ (R03877, EC 6.6.1.1). Catalysed by magnesium chelatase subunit D: V4D31_05135.
- 3-Phospho-D-glycerate <=> 3-Phosphonooxypyruvate. 3-Phospho-D-glycerate + NAD+ <=> 3-Phosphonooxypyruvate + NADH + H+ (R01513, EC 1.1.1.95). Catalysed by D-3-phosphoglycerate dehydrogenase / 2-oxoglutarate reductase: serA (V4D31_04155).
- 2-(2'-Methylthio)ethylmalic acid <=> 3-(2'-Methylthio)ethylmalic acid (R08620, EC 4.2.1.170). Catalysed by 3-isopropylmalate/(R)-2-methylmalate dehydratase large subunit: leuC.
- L-Homocysteine <=> L-Methionine. 5-Methyltetrahydropteroyltri-L-glutamate + L-Homocysteine <=> Tetrahydropteroyltri-L-glutamate + L-Methionine (R04405, EC 2.1.1.14). Catalysed by 5-methyltetrahydropteroyltriglutamate--homocysteine methyltransferase: metE (V4D31_06700).
- 2-Phospho-D-glycerate <=> Phosphoenolpyruvate. 2-Phospho-D-glycerate <=> Phosphoenolpyruvate + H2O (R00658, EC 4.2.1.11). Catalysed by enolase 1/2/3: eno (V4D31_04410).
- 2-Phospho-D-glycerate <=> 3-Phospho-D-glycerate (R01518, EC 5.4.2.12). Catalysed by 2,3-bisphosphoglycerate-independent phosphoglycerate mutase: V4D31_06790, V4D31_08990.
- Ammonia <=> L-Glutamine. L-Glutamine + H2O <=> L-Glutamate + Ammonia (R00256, EC 6.3.5.5). Catalysed by carbamoyl-phosphate synthase large subunit: carB; carbamoyl-phosphate synthase small subunit: carA.
- L-Proline <=> (S)-1-Pyrroline-5-carboxylate. L-Proline + NAD+ <=> (S)-1-Pyrroline-5-carboxylate + NADH + H+ (R01248, EC 1.5.1.2). Catalysed by pyrroline-5-carboxylate reductase: proC (V4D31_00340).
- L-Proline <=> (S)-1-Pyrroline-5-carboxylate. L-Proline + NADP+ <=> (S)-1-Pyrroline-5-carboxylate + NADPH + H+ (R01251, EC 1.5.1.2). Catalysed by pyrroline-5-carboxylate reductase: proC.
- CDP-diacylglycerol <=> Phosphatidylserine. CDP-diacylglycerol + L-Serine <=> CMP + Phosphatidylserine (R01800, EC 2.7.8.8). Catalysed by CDP-diacylglycerol---serine O-phosphatidyltransferase: pssA (V4D31_05895).
- ADP <=> ATP. ATP + NDP <=> ADP + Nucleoside triphosphate (R00331, EC 2.7.4.6). Catalysed by nucleoside-diphosphate kinase: ndk (V4D31_02875).
- N-Acetyl-L-glutamate 5-semialdehyde <=> N-Acetyl-L-glutamate 5-phosphate. N-Acetyl-L-glutamate 5-semialdehyde + Orthophosphate + NADP+ <=> N-Acetyl-L-glutamate 5-phosphate + NADPH + H+ (R03443, EC 1.2.1.38). Catalysed by N-acetyl-gamma-glutamyl-phosphate reductase: argC (V4D31_07940).
- S-Adenosylmethioninamine + Putrescine <=> Spermidine. S-Adenosylmethioninamine + Putrescine <=> 5'-Methylthioadenosine + Spermidine (R01920, EC 2.5.1.16). Catalysed by spermidine synthase: speE (V4D31_01215), speE (V4D31_08830).
- sn-Glycerol 3-phosphate <=> 1-Acyl-sn-glycerol 3-phosphate. Acyl phosphate + sn-Glycerol 3-phosphate <=> 1-Acyl-sn-glycerol 3-phosphate + Orthophosphate (R12241, EC 2.3.1.275). Catalysed by acyl phosphate:glycerol-3-phosphate acyltransferase: plsY (V4D31_01090).
- D-Ribulose 5-phosphate <=> D-Xylulose 5-phosphate (R01529, EC 5.1.3.1). Catalysed by ribulose-phosphate 3-epimerase: rpe (V4D31_04635).
- 2-Polyprenyl-6-methoxy-1,4-benzoquinone <=> 2-Polyprenyl-3-methyl-6-methoxy-1,4-benzoquinone. 2-Polyprenyl-6-methoxy-1,4-benzoquinone + S-Adenosyl-L-methionine <=> 2-Polyprenyl-3-methyl-6-methoxy-1,4-benzoquinone + S-Adenosyl-L-homocysteine (R08774). Catalysed by demethylmenaquinone methyltransferase / 2-methoxy-6-polyprenyl-1,4-benzoquinol methylase: ubiE.
- D-Fructose 6-phosphate <=> D-Fructose 1,6-bisphosphate. ATP + D-Fructose 6-phosphate <=> ADP + D-Fructose 1,6-bisphosphate (R00756, EC 2.7.1.11). Catalysed by ATP-dependent phosphofructokinase / diphosphate-dependent phosphofructokinase: pfp (V4D31_01710).
- D-Glyceraldehyde 3-phosphate <=> Glycerone phosphate (R01015, EC 5.3.1.1). Catalysed by triosephosphate isomerase (TIM): tpiA (V4D31_05020).
- D-Glyceraldehyde 3-phosphate <=> 3-Phospho-D-glyceroyl phosphate. D-Glyceraldehyde 3-phosphate + Orthophosphate + NAD+ <=> 3-Phospho-D-glyceroyl phosphate + NADH + H+ (R01061, EC 1.2.1.12). Catalysed by glyceraldehyde 3-phosphate dehydrogenase (phosphorylating): gap (V4D31_01225).
- D-Glyceraldehyde 3-phosphate + D-Fructose 6-phosphate <=> D-Erythrose 4-phosphate + D-Xylulose 5-phosphate. D-Fructose 6-phosphate + D-Glyceraldehyde 3-phosphate <=> D-Erythrose 4-phosphate + D-Xylulose 5-phosphate (R01067, EC 2.2.1.1). Catalysed by transketolase: V4D31_02365, V4D31_04585.
- D-Glyceraldehyde 3-phosphate + Sedoheptulose 7-phosphate <=> D-Xylulose 5-phosphate + D-Ribose 5-phosphate. Sedoheptulose 7-phosphate + D-Glyceraldehyde 3-phosphate <=> D-Ribose 5-phosphate + D-Xylulose 5-phosphate (R01641, EC 2.2.1.1). Catalysed by transketolase: V4D31_02365, V4D31_04585.
- D-Ribose 5-phosphate <=> D-Ribulose 5-phosphate (R01056, EC 5.3.1.6). Catalysed by ribose 5-phosphate isomerase B: rpiB (V4D31_04605), rpiB (V4D31_07510).
- D-Glyceraldehyde 3-phosphate + Sedoheptulose 7-phosphate <=> D-Erythrose 4-phosphate + D-Fructose 6-phosphate. Sedoheptulose 7-phosphate + D-Glyceraldehyde 3-phosphate <=> D-Erythrose 4-phosphate + D-Fructose 6-phosphate (R08575, EC 2.2.1.2). Catalysed by transaldolase: fsa (V4D31_01385), fsa (V4D31_04570).
- D-Fructose 6-phosphate <=> D-Fructose 1,6-bisphosphate. D-Fructose 1,6-bisphosphate + H2O <=> D-Fructose 6-phosphate + Orthophosphate (R00762, EC 3.1.3.11). Catalysed by fructose-1,6-bisphosphatase II: glpX (V4D31_01655); fructose-1,6-bisphosphatase I: fbp (V4D31_04615).
- D-Fructose 6-phosphate <=> D-Fructose 1,6-bisphosphate. Diphosphate + D-Fructose 6-phosphate <=> Orthophosphate + D-Fructose 1,6-bisphosphate (R00764, EC 2.7.1.90). Catalysed by ATP-dependent phosphofructokinase / diphosphate-dependent phosphofructokinase: pfp.
- 2-Oxoadipate <=> Glutaryl-CoA. 2-Oxoadipate + CoA + NAD+ <=> Glutaryl-CoA + CO2 + NADH + H+ (R01933, EC 1.2.1.-). Catalysed by dihydrolipoyl dehydrogenase: lpdA.
- Indole <=> L-Tryptophan. L-Serine + Indole <=> L-Tryptophan + H2O (R00674, EC 4.2.1.20). Catalysed by tryptophan synthase alpha chain: trpA.
- S-Adenosyl-L-methionine <=> S-Adenosylmethioninamine. S-Adenosyl-L-methionine + H+ <=> S-Adenosylmethioninamine + CO2 (R00178, EC 4.1.1.50). Catalysed by S-adenosylmethionine decarboxylase: speD (V4D31_01210).
- (S)-Malate <=> Fumarate. (S)-Malate <=> Fumarate + H2O (R01082, EC 4.2.1.2). Catalysed by fumarate hydratase subunit alpha: V4D31_07990.
- alpha-D-Glucose 6-phosphate <=> beta-D-Glucose 6-phosphate (R02739, EC 5.3.1.9). Catalysed by glucose-6-phosphate isomerase: V4D31_09280.
- alpha-D-Glucose 6-phosphate <=> beta-D-Fructose 6-phosphate (R02740, EC 5.3.1.9). Catalysed by glucose-6-phosphate isomerase: V4D31_09280.
- alpha-D-Glucose 6-phosphate <=> D-Fructose 6-phosphate (R13199, EC 5.3.1.9). Catalysed by glucose-6-phosphate isomerase: V4D31_09280.
- D-Glucose 6-phosphate <=> D-Fructose 6-phosphate (R00771, EC 5.3.1.9). Catalysed by glucose-6-phosphate isomerase: V4D31_09280.
- Starch <=> D-Glucose 1-phosphate. Starch + Orthophosphate <=> Amylose + D-Glucose 1-phosphate (R02111, EC 2.4.1.1). Catalysed by glycogen phosphorylase: glgP (V4D31_06810); 4-alpha-glucanotransferase: malQ (V4D31_09150).
- Succinate <=> Fumarate. Quinone + Succinate <=> Hydroquinone + Fumarate (R02164, EC 1.3.5.1). Catalysed by succinate dehydrogenase flavoprotein subunit: sdhA (V4D31_03330); succinate dehydrogenase cytochrome b subunit: sdhC (V4D31_03340); succinate dehydrogenase membrane anchor subunit: sdhD (V4D31_03345).
- Fe-coproporphyrin III <=> Coproporphyrin III. Fe-coproporphyrin III + 2 H+ <=> Coproporphyrin III + Fe2+ (R11329, EC 4.99.1.9). Catalysed by protoporphyrin/coproporphyrin ferrochelatase: hemH.
- Aminofructose 6-phosphate <=> Iminoerythrose 4-phosphate. Aminofructose 6-phosphate + D-Ribose 5-phosphate <=> Iminoerythrose 4-phosphate + Sedoheptulose 7-phosphate (R06590, EC 2.2.1.1). Catalysed by transketolase: V4D31_02365, V4D31_04585.
- AMP <=> ADP. ATP + AMP <=> 2 ADP (R00127, EC 2.7.4.3). Catalysed by adenylate kinase: V4D31_02140.
- IMP <=> 1-(5'-Phosphoribosyl)-5-formamido-4-imidazolecarboxamide. IMP + H2O <=> 1-(5'-Phosphoribosyl)-5-formamido-4-imidazolecarboxamide (R01127, EC 3.5.4.10). Catalysed by phosphoribosylaminoimidazolecarboxamide formyltransferase / IMP cyclohydrolase: purH (V4D31_04040).
- IMP <=> Xanthosine 5'-phosphate. IMP + NAD+ + H2O <=> Xanthosine 5'-phosphate + NADH + H+ (R01130, EC 1.1.1.205). Catalysed by IMP dehydrogenase: guaB (V4D31_01325).
- Xanthosine 5'-phosphate <=> Xanthine. Xanthosine 5'-phosphate + Diphosphate <=> Xanthine + 5-Phospho-alpha-D-ribose 1-diphosphate (R02142, EC 2.4.2.8). Catalysed by hypoxanthine phosphoribosyltransferase: hpt (V4D31_02845).
- Xanthosine 5'-phosphate <=> Xanthosine. Xanthosine 5'-phosphate + H2O <=> Xanthosine + Orthophosphate (R02719, EC 3.1.3.5). Catalysed by 5'/3'-nucleotidase: surE (V4D31_01550).
- Sulfate <=> Adenylyl sulfate. ATP + Sulfate <=> Diphosphate + Adenylyl sulfate (R00529, EC 2.7.7.4). Catalysed by sulfate adenylyltransferase: sat (V4D31_02145).
- L-Asparagine <=> L-Aspartate. ATP + L-Aspartate + L-Glutamine + H2O <=> AMP + Diphosphate + L-Asparagine + L-Glutamate (R00578, EC 6.3.5.4). Catalysed by asparagine synthase (glutamine-hydrolysing): asnB (V4D31_02580), asnB (V4D31_07835).
- 5-Phosphoribosylamine <=> 5-Phospho-alpha-D-ribose 1-diphosphate. 5-Phosphoribosylamine + Diphosphate + L-Glutamate <=> L-Glutamine + 5-Phospho-alpha-D-ribose 1-diphosphate + H2O (R01072, EC 2.4.2.14). Catalysed by amidophosphoribosyltransferase: purF (V4D31_05460).
- Apo-[acyl-carrier protein] <=> Acyl-carrier protein. CoA + Apo-[acyl-carrier protein] <=> Adenosine 3',5'-bisphosphate + Acyl-carrier protein (R01625, EC 2.7.8.7). Catalysed by holo-[acyl-carrier protein] synthase: acpS (V4D31_07695).
- 5-Phosphoribosylamine <=> 5'-Phosphoribosylglycinamide. ATP + 5-Phosphoribosylamine + Glycine <=> ADP + Orthophosphate + 5'-Phosphoribosylglycinamide (R04144, EC 6.3.4.13). Catalysed by phosphoribosylamine---glycine ligase: purD (V4D31_04030).
- 5'-Phosphoribosylglycinamide <=> 5'-Phosphoribosyl-N-formylglycinamide. 10-Formyltetrahydrofolate + 5'-Phosphoribosylglycinamide <=> Tetrahydrofolate + 5'-Phosphoribosyl-N-formylglycinamide (R04325, EC 2.1.2.2). Catalysed by phosphoribosylglycinamide formyltransferase 1: purN (V4D31_06435).
- 5'-Phosphoribosyl-N-formylglycinamide <=> 2-(Formamido)-N1-(5'-phosphoribosyl)acetamidine. ATP + 5'-Phosphoribosyl-N-formylglycinamide + L-Glutamine + H2O <=> ADP + Orthophosphate + 2-(Formamido)-N1-(5'-phosphoribosyl)acetamidine + L-Glutamate (R04463, EC 6.3.5.3). Catalysed by phosphoribosylformylglycinamidine synthase: purL (V4D31_04960).
- 2-(Formamido)-N1-(5'-phosphoribosyl)acetamidine <=> Aminoimidazole ribotide. ATP + 2-(Formamido)-N1-(5'-phosphoribosyl)acetamidine <=> ADP + Orthophosphate + Aminoimidazole ribotide (R04208, EC 6.3.3.1). Catalysed by phosphoribosylformylglycinamidine cyclo-ligase: purM (V4D31_03555).
- 5-Carboxyamino-1-(5-phospho-D-ribosyl)imidazole <=> 1-(5-Phospho-D-ribosyl)-5-amino-4-imidazolecarboxylate (R07405, EC 5.4.99.18). Catalysed by 5-(carboxyamino)imidazole ribonucleotide mutase: purE (V4D31_05980).
- 1-(5-Phospho-D-ribosyl)-5-amino-4-imidazolecarboxylate <=> 1-(5'-Phosphoribosyl)-5-amino-4-(N-succinocarboxamide)-imidazole. ATP + 1-(5-Phospho-D-ribosyl)-5-amino-4-imidazolecarboxylate + L-Aspartate <=> ADP + Orthophosphate + 1-(5'-Phosphoribosyl)-5-amino-4-(N-succinocarboxamide)-imidazole (R04591, EC 6.3.2.6). Catalysed by phosphoribosylaminoimidazole-succinocarboxamide synthase: V4D31_06755.
- 1-(5'-Phosphoribosyl)-5-amino-4-(N-succinocarboxamide)-imidazole <=> 1-(5'-Phosphoribosyl)-5-amino-4-imidazolecarboxamide. 1-(5'-Phosphoribosyl)-5-amino-4-(N-succinocarboxamide)-imidazole <=> Fumarate + 1-(5'-Phosphoribosyl)-5-amino-4-imidazolecarboxamide (R04559, EC 4.3.2.2). Catalysed by adenylosuccinate lyase: purB (V4D31_07660).
- 1-(5'-Phosphoribosyl)-5-amino-4-imidazolecarboxamide <=> 1-(5'-Phosphoribosyl)-5-formamido-4-imidazolecarboxamide. 10-Formyltetrahydrofolate + 1-(5'-Phosphoribosyl)-5-amino-4-imidazolecarboxamide <=> Tetrahydrofolate + 1-(5'-Phosphoribosyl)-5-formamido-4-imidazolecarboxamide (R04560, EC 2.1.2.3). Catalysed by phosphoribosylaminoimidazolecarboxamide formyltransferase / IMP cyclohydrolase: purH.
- 2-Octaprenyl-6-methoxy-1,4-benzoquinone <=> 2-Octaprenyl-3-methyl-6-methoxy-1,4-benzoquinone. 2-Octaprenyl-6-methoxy-1,4-benzoquinone + S-Adenosyl-L-methionine <=> 2-Octaprenyl-3-methyl-6-methoxy-1,4-benzoquinone + S-Adenosyl-L-homocysteine (R04990). Catalysed by demethylmenaquinone methyltransferase / 2-methoxy-6-polyprenyl-1,4-benzoquinol methylase: ubiE.
- UDP-glucose <=> D-Glucose 1-phosphate. UTP + D-Glucose 1-phosphate <=> Diphosphate + UDP-glucose (R00289, EC 2.7.7.9). Catalysed by UTP--glucose-1-phosphate uridylyltransferase: galU (V4D31_03945).
- Enzyme N6-(dihydrolipoyl)lysine + NAD+ <=> Enzyme N6-(lipoyl)lysine + NADH + H+ (R07618, EC 1.8.1.4). Catalysed by dihydrolipoyl dehydrogenase: lpdA.

Other genes on the map
- ppdK (V4D31_04935): pyruvate, orthophosphate dikinase [K01006; EC 2.7.9.1]
- plsX (V4D31_02400): phosphate acyltransferase [K03621; EC 2.3.1.274]

Modules complete in this genome
- Lysine biosynthesis, DAP aminotransferase pathway, aspartate => lysine (M00527)
- Valine/isoleucine biosynthesis, pyruvate => valine / 2-oxobutanoate => isoleucine (M00019)
- Shikimate pathway, phosphoenolpyruvate + erythrose-4P => chorismate (M00022)
- Tryptophan biosynthesis, chorismate => tryptophan (M00023)
- Pantothenate biosynthesis, valine/L-aspartate => pantothenate (M00119)
- Leucine biosynthesis, 2-oxoisovalerate => 2-oxoisocaproate (M00432)
- dTDP-L-Rha biosynthesis, Glc-1P => dTDP-L-Rha (M00793)
